Anaerotruncus_SEED_model (itsamit/BovineGut): Primary bile acid biosynthesis
Organism: an organism or community that the file does not name
8 reactions and 3 genes.
The model file names no subsystems; reactions are grouped by the subsystem or pathway that their identifiers have in BiGG, VMH, KEGG or MetaCyc, so a group may be only a fragment of its pathway.

reaction | equation | compartment | EC | gene rule | PMID
rxn02796_c0: chenodeoxycholoyltaurine amidohydrolase | H2O + Taurochenodeoxycholate <=> Taurine + Chenodiol | cytosol_0 | 3.5.1.24, 3.5.1.74 | fig|6666666.1104744.peg.2012 | -
rxn02015_c0: Taurocholate amidohydrolase | H2O + Taurocholate <=> Taurine + Cholate | cytosol_0 | 3.5.1.24 | fig|6666666.1104744.peg.2012 | -
rxn04068_c0: Glycocholate amidohydrolase | H2O + Glycocholate <=> Glycine + Cholate | cytosol_0 | 3.5.1.24 | fig|6666666.1104744.peg.2012 | -
rxn02795_c0: Glycochenodeoxycholate amidohydrolase | H2O + Glycochenodeoxycholate <=> Glycine + Chenodiol | cytosol_0 | 3.5.1.24 | fig|6666666.1104744.peg.2012 | -
rxn02639_c0: 3alpha 7alpha 12alpha trihydroxy 5beta cholanoyl CoA propanoyl CoA C acyltransferase | Propionyl-CoA + Choloyl-CoA <=> CoA + 3alpha,7alpha,12alpha-Trihydroxy-5beta-24-oxocholestanoyl-CoA | cytosol_0 | 2.3.1.176 | fig|6666666.1104744.peg.78 | -
rxn03289_c0: 3alpha 7alpha 12alpha 24 tetrahydroxy 5beta cholestanoyl CoA NAD plus oxidoreductase | NAD + 3alpha,7alpha,12alpha,24-Tetrahydroxy-5beta-cholestanoyl-CoA <=> NADH + H+ + 3alpha,7alpha,12alpha-Trihydroxy-5beta-24-oxocholestanoyl-CoA | cytosol_0 | 1.1.1.35 | fig|6666666.1104744.peg.2092 | -
rxn03287_c0: 3alpha 7alpha 24 trihydroxy 5beta cholestanoyl CoA NAD plus oxidoreductase | NAD + 3alpha,7alpha,24-Trihydroxy-5beta-cholestanoyl-CoA <=> NADH + H+ + 3alpha,7alpha-Dihydroxy-5beta-24-oxocholestanoyl-CoA | cytosol_0 | 1.1.1.35 | fig|6666666.1104744.peg.2092 | -
rxn14138_c0: Propanoyl-CoA:acetyl-CoA C-acyltransferase | Propionyl-CoA + Chenodeoxycholoyl-CoA <=> CoA + 3alpha,7alpha-Dihydroxy-5beta-24-oxocholestanoyl-CoA | cytosol_0 | 2.3.1.176 | fig|6666666.1104744.peg.78 | -

Genes: fig|6666666.1104744.peg.2012, fig|6666666.1104744.peg.78, fig|6666666.1104744.peg.2092